One subsystem of Path2Models BMID000000142766, a genome-scale metabolic model of Pseudomonas fluorescens A506: 47 reactions and 45 genes.
The model assigns no subsystems; reactions are grouped by the KEGG pathway of their KEGG reaction, so a group may be only a fragment of its pathway. Arrows are two-way because the pipeline did not curate directions.

- UDP + ADP <-> ATP + UMP(2-) in the intracellular. ATP:UMP phosphotransferase (EC 2.7.4.14, 2.7.4.22, 2.7.4.25, 2.7.4.4), encoded by PflA506_1234 or PflA506_1700.
- uracil + 5-phosphoribosyl diphosphate <-> diphosphate(3-) + UMP(2-) in the intracellular. UMP:diphosphate phospho-alpha-D-ribosyltransferase (EC 2.4.2.9), encoded by PflA506_0886 or PflA506_5055.
- orotate + 5-phosphoribosyl diphosphate <-> diphosphate(3-) + orotidine 5'-phosphate(3-) in the intracellular. Orotidine-5'-phosphate:diphosphate phospho-alpha-D-ribosyl-transferase (EC 2.4.2.10), encoded by PflA506_5270.
- H(+) + orotidine 5'-phosphate(3-) <-> CO(2) + UMP(2-) in the intracellular. orotidine-5'-phosphate carboxy-lyase (UMP-forming) (EC 4.1.1.23), encoded by PflA506_1873.
- H2O + UMP(2-) <-> uridine + phosphate in the intracellular. Uridine 5'-monophosphate phosphohydrolase (EC 3.1.3.1, 3.1.3.2, 3.1.3.25, 3.1.3.31, 3.1.3.5, 3.1.4.16), encoded by PflA506_1261 or PflA506_1756.
- H2O + UDP-D-glucose(2-) <-> 2 H(+) + UMP(2-) + alpha-D-glucose 1-phosphate(2-) in the intracellular. UDP-glucose glucophosphohydrolase (EC 3.6.1.45, 3.6.1.8, 3.6.1.9), encoded by PflA506_3813.
- H(+) + diphosphate(3-) + UMP(2-) <-> UTP (3-) + H2O in the intracellular. Uridine triphosphate pyrophosphohydrolase (EC 3.1.3.31, 3.1.4.1, 3.6.1.19, 3.6.1.23, 3.6.1.8, 3.6.1.9), encoded by PflA506_3813 or PflA506_5067.
- diphosphate(3-) + A 3'-phosphopolynucleotide <-> UTP (3-) + A 3'-phosphopolynucleotide in the intracellular. UTP:RNA uridylyltransferase (EC 2.7.7.48, 2.7.7.52, 2.7.7.6), encoded by PflA506_4798 or PflA506_4828 or PflA506_4829 or PflA506_5276.
- UDP + A 3'-phosphopolynucleotide <-> A 3'-phosphopolynucleotide + phosphate in the intracellular. polyribonucleotide:phosphate uridylyltransferase (EC 2.7.7.8), encoded by PflA506_4541.
- A 3'-phosphopolynucleotide + CTP(3-) <-> diphosphate(3-) + A 3'-phosphopolynucleotide in the intracellular. CTP:RNA cytidylyltransferase (DNA-directed) (EC 2.7.7.48, 2.7.7.6), encoded by PflA506_4798 or PflA506_4828 or PflA506_4829 or PflA506_5276.
- CDP + A 3'-phosphopolynucleotide <-> A 3'-phosphopolynucleotide + phosphate in the intracellular. polyribonucleotide:phosphate cytidylyltransferase (EC 2.7.7.8), encoded by PflA506_4541.
- diphosphate(3-) + DNA <-> dCTP(3-) + DNA in the intracellular. Deoxycytidine triphosphate:DNA deoxynucleotidyltransferase (DNA-directed) (EC 2.7.7.7), encoded by PflA506_0002 or PflA506_0078 or PflA506_1037 or PflA506_1247 or PflA506_2454 or PflA506_3880 or PflA506_4006 or PflA506_4668 or PflA506_4704 or PflA506_4929.
- H(+) + ATP + dCDP <-> dCTP(3-) + ADP in the intracellular. ATP:dCDP phosphotransferase (EC 2.7.4.6), encoded by PflA506_4368.
- H(+) + H2O + dCTP(3-) <-> NH4(+) + dUTP(3-) in the intracellular. dCTP aminohydrolase (EC 3.5.4.13, 3.5.4.14), encoded by PflA506_1266.
- H2O + dUTP(3-) <-> H(+) + diphosphate(3-) + dUMP in the intracellular. dUTP nucleotidohydrolase (EC 3.6.1.19, 3.6.1.23), encoded by PflA506_5267 or PflA506_5067.
- dUDP + ADP <-> dUMP + ATP in the intracellular. ATP:dUMP phosphotransferase (EC 2.7.4.14, 2.7.4.22, 2.7.4.25, 2.7.4.4, 2.7.4.9, 2.7.4.-), encoded by PflA506_4007.
- (6R)-5,10-methylenetetrahydrofolate + dUMP <-> dTMP + dihydrofolate(2-) in the intracellular. 5,10-Methylenetetrahydrofolate:dUMP C-methyltransferase (EC 2.1.1.45), encoded by PflA506_5108.
- dTDP + ADP <-> dTMP + ATP in the intracellular. ATP:dTMP phosphotransferase (EC 2.7.4.12, 2.7.4.9), encoded by PflA506_4007.
- H2O + dTMP <-> thymidine + phosphate in the intracellular. Thymidylate 5'-phosphohydrolase (EC 3.1.3.35, 3.1.3.5), encoded by PflA506_1261 or PflA506_1756.
- diphosphate(3-) + DNA <-> dTTP(3-) + DNA in the intracellular. deoxythymidine triphosphate:DNA deoxynucleotidyltransferase (DNA-directed) (EC 2.7.7.7), encoded by PflA506_0002 or PflA506_0078 or PflA506_1037 or PflA506_1247 or PflA506_2454 or PflA506_3880 or PflA506_4006 or PflA506_4668 or PflA506_4704 or PflA506_4929.
- H(+) + dTDP + ATP <-> dTTP(3-) + ADP in the intracellular. ATP:dTDP phosphotransferase (EC 2.7.4.6), encoded by PflA506_4368.
- H2O + CTP(3-) <-> H(+) + diphosphate(3-) + CMP in the intracellular. CTP diphosphohydrolase (diphosphate-forming) (EC 3.6.1.-, 3.6.1.19, 3.6.1.8), encoded by PflA506_3813.
- H(+) + ATP + dUDP <-> dUTP(3-) + ADP in the intracellular. ATP:dUDP phosphotransferase (EC 2.7.4.6), encoded by PflA506_4368.
- H(+) + H2O + CTP(3-) <-> UTP (3-) + NH4(+) in the intracellular. CTP aminohydrolase (EC 3.5.4.13), encoded by PflA506_1266.
- 2 H(+) + CTP(3-) + ADP + phosphate <-> UTP (3-) + NH4(+) + ATP in the intracellular. UTP:ammonia ligase (ADP-forming) (EC 6.3.4.2), encoded by PflA506_1251.
- H(+) + H2O + cytosine <-> NH4(+) + uracil in the intracellular. Cytosine aminohydrolase (EC 3.5.4.1), encoded by PflA506_2005.
- H(+) + H2O + 5-methylcytosine <-> NH4(+) + thymine in the intracellular. 5-Methylcytosine aminohydrolase (EC 3.5.4.1), encoded by PflA506_2005.
- H(+) + UDP + ATP <-> UTP (3-) + ADP in the intracellular. ATP:UDP phosphotransferase (EC 2.7.4.6), encoded by PflA506_4368.
- 2 H(+) + CTP(3-) + ADP + L-glutamate + phosphate <-> UTP (3-) + H2O + ATP + L-glutamine zwitterion in the intracellular. UTP:L-glutamine amido-ligase (ADP-forming) (EC 6.3.4.2), encoded by PflA506_1251.
- H2O + 2 ATP + L-glutamine zwitterion + bicarbonate <-> 2 H(+) + carbamoyl phosphate(2-) + 2 ADP + L-glutamate + phosphate in the intracellular. hydrogen-carbonate:L-glutamine amido-ligase (ADP-forming, carbamate-phosphorylating) (EC 6.3.5.5), encoded by PflA506_4560 or PflA506_4561.
- H(+) + N-carbamoyl-L-aspartate(2-) + phosphate <-> carbamoyl phosphate(2-) + L-aspartate(1-) in the intracellular. carbamoyl-phosphate:L-aspartate carbamoyltransferase (EC 2.1.3.2), encoded by PflA506_5056.
- orotate + succinate(2-) <-> (S)-dihydroorotate + fumarate(2-) in the intracellular. (S)-dihydroorotate:fumarate oxidoreductase (EC 1.3.98.1), encoded by PflA506_3902.
- H2O + (S)-dihydroorotate <-> H(+) + N-carbamoyl-L-aspartate(2-) in the intracellular. (S)-dihydroorotate amidohydrolase (EC 3.5.2.3), encoded by PflA506_1121 or PflA506_5057 or PflA506_5398.
- orotate + a quinol <-> a quinone + (S)-dihydroorotate in the intracellular. (S)-dihydroorotate:quinone oxidoreductase (EC 1.3.5.2), encoded by PflA506_3902.
- H(+) + NADH(2-) + orotate <-> (S)-dihydroorotate + NAD(+) in the intracellular. (S)-dihydroorotate:NAD+ oxidoreductase (EC 1.3.1.14, 1.3.3.2, 1.3.99.11), encoded by PflA506_3902.
- H2O + 5,6-dihydrouracil <-> H(+) + N-carbamoyl-beta-alaninate in the intracellular. 5,6-Dihydrouracil amidohydrolase (EC 3.5.2.2), encoded by PflA506_3317.
- H(+) + CDP + ATP <-> CTP(3-) + ADP in the intracellular. ATP:CDP phosphotransferase (EC 2.7.4.3, 2.7.4.6), encoded by PflA506_4368.
- CDP + ADP <-> ATP + CMP in the intracellular. ATP:CMP phosphotransferase (EC 2.7.4.14, 2.7.4.25, 2.7.4.3), encoded by PflA506_1700.
- H2O + CMP <-> cytidine + phosphate in the intracellular. Cytidine-5'-monophosphate phosphohydrolase (EC 3.1.3.1, 3.1.3.2, 3.1.3.5), encoded by PflA506_1261 or PflA506_1756.
- H2O + 5,6-dihydrothymine <-> H(+) + 3-ureido-isobutyrate in the intracellular. 5,6-Dihydrothymine amidohydrolase (EC 3.5.2.2), encoded by PflA506_3317.
- H(+) + 3-oxopropanoate + NADPH <-> NADP(+) + 3-hydroxypropanoate in the intracellular. 3-hydroxypropionate:NADP+ oxidoreductase (EC 1.1.1.-, 1.1.1.298), encoded by PflA506_2801.
- H(+) + thioredoxin disulfide + NADPH <-> thioredoxin + NADP(+) in the intracellular. NADPH:oxidized-thioredoxin oxidoreductase (EC 1.6.4.5, 1.8.1.9), encoded by PflA506_4454.
- thioredoxin + UDP <-> thioredoxin disulfide + H2O + dUDP in the intracellular. 2'-Deoxyuridine 5'-diphosphate:oxidized-thioredoxin 2'-oxidoreductase (EC 1.17.4.1), encoded by PflA506_2912 or PflA506_4032 or PflA506_4083.
- thioredoxin + CDP <-> thioredoxin disulfide + H2O + dCDP in the intracellular. 2'-Deoxycytidine diphosphate:oxidized-thioredoxin 2'-oxidoreductase (EC 1.17.4.1), encoded by PflA506_2912 or PflA506_4032 or PflA506_4083.
- dCDP + ADP <-> dCMP(2-) + ATP in the intracellular. ATP:dCMP phosphotransferase (EC 2.7.4.14, 2.7.4.25, 2.7.4.-), encoded by PflA506_1700.
- H2O + dCMP(2-) <-> 2'-deoxycytidine + phosphate in the intracellular. 2'-Deoxycytidine 5'-monophosphate phosphohydrolase (EC 3.1.3.-, 3.1.3.5), encoded by PflA506_1261 or PflA506_1756.
- H2O + dCDP <-> H(+) + dCMP(2-) + phosphate in the intracellular. dCDP nucleotidohydrolase (EC 3.6.1.12, 3.6.1.15, 3.6.1.19, 3.6.1.6, 3.6.1.9), encoded by PflA506_1700.

Subsystem: Pyrimidine metabolism